1262792.0 (lanl/friendlyNets): Fructose and mannose metabolism
Organism: Clostridium sp. CAG:299
3 reactions and 5 genes.
The model file names no subsystems; reactions are grouped by the subsystem or pathway that their identifiers have in BiGG, VMH, KEGG or MetaCyc, so a group may be only a fragment of its pathway.

reaction | equation | compartment | EC | gene rule | PMID
Protein-N(pai)-phosphohistidine:sugar N(pai)-phosphotransferase | L-Sorbose + Protein N-pros-phosphohistidine <=> L-Sorbose 1P + Protein histidine | cytosol | 2.7.1.69 | CDD45456.1 | -
ATP:D-fructose-1-phosphate 6-phosphotransferase | ATP + D-fructose-1-phosphate => ADP + H+ + D-fructose-1,6-bisphosphate | cytosol | 2.7.1.56 | CDD45584.1 or CDD39455.1 | -
D-Fructose 1-phosphate D-glyceraldehyde-3-phosphate-lyase | D-fructose-1-phosphate <=> D-Glyceraldehyde + Glycerone-phosphate | cytosol | 4.1.2.13 | CDD41570.1 or CDD45459.1 | -